Peptidoglycan biosynthesis in an organism or community that the file does not name
Subsystem of iCTH669 (maranasgroup/ctRBA), a genome-scale metabolic model of an organism or community that the file does not name. It holds 5 reactions and 3 genes.
The model file names no subsystems; reactions are grouped by the subsystem or pathway that their identifiers have in BiGG, VMH, KEGG or MetaCyc, so a group may be only a fragment of its pathway.

- H2O_c + Bactoprenyl diphosphate c → 2 H plus c + Phosphate_c + Undecaprenylphosphate_c in the cytosol. undecaprenyl-diphosphate phosphohydrolase (EC 3.6.1.27), encoded by GenBank_undecaprenol_kinase_Clo1313_2978.
- UDPMurAcoyl L Ala D gamma Glu L Lys D Ala D Ala c + Undecaprenylphosphate_c → MurAcoyl L Ala D gamma Glu L Lys D Ala D Ala diphospho undecaprenol c + UMP_c in the cytosol. UDPMurAc(oyl-L-Ala-D-gamma-Glu-L-Lys-D-Ala-D-Ala):undecaprenyl-phosphate phospho-N-acetylmuramoyl-pentapeptide-transferase (EC 2.7.8.13), encoded by GenBank_phospho__N__acetylmuramoyl__pentapeptide__transferase_Clo1313_1242.
- Undecaprenylphosphate_c + UDP N acetylmuramoyl L alanyl D glutamyl 6 carboxy L lysyl D alanyl D alanine c → Undecaprenyl diphospho N acetylmuramoyl L alanyl D glutamyl meso 2 6 diaminopimeloyl D alanyl D alanine c + UMP_c in the cytosol. UDP-N-acetylmuramoyl-L-alanyl-gamma-D-glutamyl-meso-2,6-diaminopimeloyl-D-alanyl-D-alanine:undecaprenyl-phosphate phospho-N-acetylmuramoyl-pentapeptide-transferase (EC 2.7.8.13), encoded by GenBank_phospho__N__acetylmuramoyl__pentapeptide__transferase_Clo1313_1242.
- Glycyl tRNAGly c + Undecaprenyl diphospho N acetylmuramoyl N acetylglucosamine L alanyl D isoglutaminyl L lysyl D alanyl D alanine c → H plus c + tRNAGly_c + cpd17666_c in the cytosol. glycyl-tRNA:undecaprenyl-diphospho-N-acetylmuramoyl-(N-acetylglucosamine)-L-alanyl-D-isoglutaminyl-L-lysyl-D-alanyl-D-alanine N6-glycyltransferase (EC 2.3.2.-, 2.3.2.16), encoded by GPR_unknown.
- L Alanyl tRNA c + Undecaprenyl diphospho N acetylmuramoyl N acetylglucosamine L alanyl gamma D glutamyl L lysyl D alanyl D alanine c → H plus c + tRNAAla_c + cpd17675_c in the cytosol. L-alanyl-tRNA:undecaprenyl-diphospho-N-acetylmuramoyl-(N-acetylglucosamine)-L-alanyl-gamma-D-glutamyl-L-lysyl-D-alanyl-D-alanine N6-alanyltransferase (EC 2.3.2.10), encoded by GPR_unknown.

Genes: GenBank_undecaprenol_kinase_Clo1313_2978, GenBank_phospho__N__acetylmuramoyl__pentapeptide__transferase_Clo1313_1242, GPR_unknown